# Carbon metabolism - Vibrio tarriae
KEGG pathway vti01200
Organism: Vibrio tarriae (Prokaryotes > Bacteria > other Gammaproteobacteria > Vibrio)
Projected from a reference pathway through KEGG orthologs, so not all of it need apply to this organism.
Only part of this genome's gene assignments is listed here.
Class: Pathway map

Pentose phosphate pathway (Pentose phosphate cycle) (module M00004, complete in this genome):
1) beta-D-Glucose 6-phosphate => D-Glucono-1,5-lactone 6-phosphate. beta-D-Glucose 6-phosphate + NADP+ <=> D-Glucono-1,5-lactone 6-phosphate + NADPH + H+ (R02736, EC 1.1.1.363, 1.1.1.49). Catalysed by glucose-6-phosphate 1-dehydrogenase: CEQ48_03700. Alternatively: beta-D-Glucose 6-phosphate + NAD+ <=> D-Glucono-1,5-lactone 6-phosphate + NADH + H+ (R10907, EC 1.1.1.363). Catalysed by glucose-6-phosphate 1-dehydrogenase: CEQ48_03700.
2) D-Glucono-1,5-lactone 6-phosphate => 6-Phospho-D-gluconate. D-Glucono-1,5-lactone 6-phosphate + H2O <=> 6-Phospho-D-gluconate (R02035, EC 3.1.1.31). Catalysed by 6-phosphogluconolactonase: pgl (CEQ48_03695).
3) 6-Phospho-D-gluconate => D-Ribulose 5-phosphate. 6-Phospho-D-gluconate + NADP+ <=> D-Ribulose 5-phosphate + CO2 + NADPH + H+ (R01528, EC 1.1.1.44). Catalysed by 6-phosphogluconate dehydrogenase: CEQ48_03690. Alternatively: 6-Phospho-D-gluconate + NAD+ <=> D-Ribulose 5-phosphate + CO2 + NADH + H+ (R10221, EC 1.1.1.343). Catalysed by 6-phosphogluconate dehydrogenase: CEQ48_03690.
4) D-Ribulose 5-phosphate <=> D-Xylulose 5-phosphate (R01529, EC 5.1.3.1). Catalysed by ribulose-phosphate 3-epimerase: CEQ48_05890.
5) From the product of step 3: D-Ribulose 5-phosphate <=> D-Ribose 5-phosphate. D-Ribose 5-phosphate <=> D-Ribulose 5-phosphate (R01056, EC 5.3.1.6). Catalysed by ribose 5-phosphate isomerase A: CEQ48_06640.
6) D-Ribose 5-phosphate + D-Xylulose 5-phosphate <=> Sedoheptulose 7-phosphate + D-Glyceraldehyde 3-phosphate. Sedoheptulose 7-phosphate + D-Glyceraldehyde 3-phosphate <=> D-Ribose 5-phosphate + D-Xylulose 5-phosphate (R01641, EC 2.2.1.1). Catalysed by transketolase: tkt (CEQ48_00295), tkt (CEQ48_16445).
7) Sedoheptulose 7-phosphate + D-Glyceraldehyde 3-phosphate <=> D-Erythrose 4-phosphate + D-Fructose 6-phosphate (R08575, EC 2.2.1.2). Catalysed by transaldolase: tal (CEQ48_00290).
8) D-Erythrose 4-phosphate + D-Xylulose 5-phosphate <=> D-Fructose 6-phosphate + D-Glyceraldehyde 3-phosphate. D-Fructose 6-phosphate + D-Glyceraldehyde 3-phosphate <=> D-Erythrose 4-phosphate + D-Xylulose 5-phosphate (R01067, EC 2.2.1.1). Catalysed by transketolase: tkt.
9) D-Fructose 6-phosphate <=> alpha-D-Glucose 6-phosphate. alpha-D-Glucose 6-phosphate <=> D-Fructose 6-phosphate (R13199, EC 5.3.1.9). Catalysed by glucose-6-phosphate isomerase: CEQ48_17125.
10) alpha-D-Glucose 6-phosphate <=> beta-D-Glucose 6-phosphate (R02739, EC 5.3.1.9). Catalysed by glucose-6-phosphate isomerase: CEQ48_17125.

Citrate cycle (TCA cycle, Krebs cycle) (module M00009, complete in this genome):
1) Acetyl-CoA + Oxaloacetate <=> Citrate. Citrate + CoA <=> Acetyl-CoA + H2O + Oxaloacetate (R00351, EC 2.3.3.1, 2.3.3.5). Catalysed by citrate synthase: CEQ48_08505; 2-methylcitrate synthase: CEQ48_12055.
2) Citrate => Isocitrate. Citrate <=> cis-Aconitate + H2O (R01325, EC 4.2.1.3). Catalysed by aconitate hydratase 2 / 2-methylisocitrate dehydratase: acnB (CEQ48_15840). Then: Isocitrate <=> cis-Aconitate + H2O (R01900, EC 4.2.1.3). Catalysed by aconitate hydratase 2 / 2-methylisocitrate dehydratase: acnB. Alternatively: Citrate <=> Isocitrate (R01324, EC 4.2.1.3). Catalysed by aconitate hydratase 2 / 2-methylisocitrate dehydratase: acnB.
3) Isocitrate => 2-Oxoglutarate. Isocitrate + NADP+ <=> Oxalosuccinate + NADPH + H+ (R01899, EC 1.1.1.42). Catalysed by isocitrate dehydrogenase: CEQ48_13055. Then: Oxalosuccinate <=> 2-Oxoglutarate + CO2 (R00268, EC 1.1.1.42). Catalysed by isocitrate dehydrogenase: CEQ48_13055. Alternatively: Isocitrate + NADP+ <=> 2-Oxoglutarate + CO2 + NADPH + H+ (R00267, EC 1.1.1.42). Catalysed by isocitrate dehydrogenase: CEQ48_13055.
4) 2-Oxoglutarate + Enzyme N6-(lipoyl)lysine => [Dihydrolipoyllysine-residue succinyltransferase] S-succinyldihydrolipoyllysine. 2-Oxoglutarate + Thiamin diphosphate <=> 3-Carboxy-1-hydroxypropyl-ThPP + CO2 (R00621, EC 1.2.4.2). Catalysed by 2-oxoglutarate dehydrogenase E1 component: sucA (CEQ48_08530). Then: 3-Carboxy-1-hydroxypropyl-ThPP + Enzyme N6-(lipoyl)lysine <=> [Dihydrolipoyllysine-residue succinyltransferase] S-succinyldihydrolipoyllysine + Thiamin diphosphate (R03316, EC 1.2.4.2). Catalysed by 2-oxoglutarate dehydrogenase E1 component: sucA. Alternatively: 2-Oxoglutarate + Enzyme N6-(lipoyl)lysine <=> [Dihydrolipoyllysine-residue succinyltransferase] S-succinyldihydrolipoyllysine + CO2 (R01700, EC 1.2.4.2). Catalysed by 2-oxoglutarate dehydrogenase E1 component: sucA.
5) [Dihydrolipoyllysine-residue succinyltransferase] S-succinyldihydrolipoyllysine => Succinyl-CoA + Enzyme N6-(dihydrolipoyl)lysine. Succinyl-CoA + Enzyme N6-(dihydrolipoyl)lysine <=> CoA + [Dihydrolipoyllysine-residue succinyltransferase] S-succinyldihydrolipoyllysine (R02570, EC 2.3.1.61). Catalysed by 2-oxoglutarate dehydrogenase E2 component (dihydrolipoamide succinyltransferase): CEQ48_08535.
6) Enzyme N6-(dihydrolipoyl)lysine => Enzyme N6-(lipoyl)lysine. Enzyme N6-(dihydrolipoyl)lysine + NAD+ <=> Enzyme N6-(lipoyl)lysine + NADH + H+ (R07618, EC 1.8.1.4). Catalysed by dihydrolipoyl dehydrogenase: CEQ48_05825, lpdA (CEQ48_06975).
7) Succinyl-CoA <=> Succinate. ATP + Succinate + CoA <=> ADP + Orthophosphate + Succinyl-CoA (R00405, EC 6.2.1.5). Catalysed by succinyl-CoA synthetase alpha subunit: CEQ48_08545; succinyl-CoA synthetase beta subunit: CEQ48_08540.
8) Succinate <=> Fumarate. Quinone + Succinate <=> Hydroquinone + Fumarate (R02164, EC 1.3.5.1). Catalysed by succinate dehydrogenase flavoprotein subunit: CEQ48_08520; succinate dehydrogenase iron-sulfur subunit: sdhB (CEQ48_08525); succinate dehydrogenase cytochrome b subunit: CEQ48_08510; succinate dehydrogenase membrane anchor subunit: sdhD (CEQ48_08515); succinate dehydrogenase flavoprotein subunit: frdA (CEQ48_05750); succinate dehydrogenase iron-sulfur subunit: CEQ48_05745; succinate dehydrogenase subunit C: CEQ48_05740; succinate dehydrogenase subunit D: CEQ48_05735.
9) Fumarate <=> (S)-Malate. (S)-Malate <=> Fumarate + H2O (R01082, EC 4.2.1.2). Catalysed by fumarate hydratase, class I: CEQ48_12205; fumarate hydratase, class II: aspA (CEQ48_11175).
10) (S)-Malate <=> Oxaloacetate. (S)-Malate + NAD+ <=> Oxaloacetate + NADH + H+ (R00342, EC 1.1.1.37). Catalysed by malate dehydrogenase: CEQ48_16705.

Glycolysis, core module involving three-carbon compounds (module M00002, complete in this genome):
1) Glycerone phosphate <=> D-Glyceraldehyde 3-phosphate. D-Glyceraldehyde 3-phosphate <=> Glycerone phosphate (R01015, EC 5.3.1.1). Catalysed by triosephosphate isomerase (TIM): CEQ48_05685.
2) D-Glyceraldehyde 3-phosphate <=> 3-Phospho-D-glyceroyl phosphate. D-Glyceraldehyde 3-phosphate + Orthophosphate + NAD+ <=> 3-Phospho-D-glyceroyl phosphate + NADH + H+ (R01061, EC 1.2.1.12). Catalysed by glyceraldehyde 3-phosphate dehydrogenase (phosphorylating): gap (CEQ48_01695), gap (CEQ48_08990).
3) 3-Phospho-D-glyceroyl phosphate <=> 3-Phospho-D-glycerate. ATP + 3-Phospho-D-glycerate <=> ADP + 3-Phospho-D-glyceroyl phosphate (R01512, EC 2.7.2.3). Catalysed by phosphoglycerate kinase: pgk (CEQ48_16425).
4) 3-Phospho-D-glycerate <=> 2-Phospho-D-glycerate. 2-Phospho-D-glycerate <=> 3-Phospho-D-glycerate (R01518, EC 5.4.2.12). Catalysed by 2,3-bisphosphoglycerate-independent phosphoglycerate mutase: CEQ48_17355.
5) 2-Phospho-D-glycerate <=> Phosphoenolpyruvate. 2-Phospho-D-glycerate <=> Phosphoenolpyruvate + H2O (R00658, EC 4.2.1.11). Catalysed by enolase 1/2/3: CEQ48_06800.
6) Phosphoenolpyruvate => Pyruvate. ATP + Pyruvate <=> ADP + Phosphoenolpyruvate (R00200, EC 2.7.1.40). Catalysed by pyruvate kinase: pyk (CEQ48_04855), pyk (CEQ48_08930), CEQ48_16390.

Methylcitrate cycle (module M00982, complete in this genome):
1) Oxaloacetate + Propanoyl-CoA <=> 2-Methylcitrate. 2-Methylcitrate + CoA <=> Propanoyl-CoA + Oxaloacetate + H2O (R00931, EC 2.3.3.5). Catalysed by 2-methylcitrate synthase: CEQ48_12055.
2) 2-Methylcitrate => 2-Methyl-trans-aconitate. 2-Methylcitrate <=> 2-Methyl-trans-aconitate + H2O (R11263, EC 4.2.1.117). Catalysed by 2-methylcitrate dehydratase (2-methyl-trans-aconitate forming): CEQ48_12050.
3) 2-Methyl-trans-aconitate <=> (Z)-But-2-ene-1,2,3-tricarboxylate (R11264, EC 5.3.3.-). Catalysed by 2-methylaconitate isomerase: prpF (CEQ48_12045).
4) (Z)-But-2-ene-1,2,3-tricarboxylate <=> (2S,3R)-3-Hydroxybutane-1,2,3-tricarboxylate. (2S,3R)-3-Hydroxybutane-1,2,3-tricarboxylate <=> (Z)-But-2-ene-1,2,3-tricarboxylate + H2O (R04425, EC 4.2.1.99). Catalysed by aconitate hydratase 2 / 2-methylisocitrate dehydratase: acnB.
5) (2S,3R)-3-Hydroxybutane-1,2,3-tricarboxylate <=> Succinate. (2S,3R)-3-Hydroxybutane-1,2,3-tricarboxylate <=> Pyruvate + Succinate (R00409, EC 4.1.3.30). Catalysed by isocitrate/methylisocitrate lyase: CEQ48_15185; methylisocitrate lyase: CEQ48_12060.
6) Succinate <=> Fumarate. Reaction R02164 (CEQ48_08520, sdhB, CEQ48_08510, sdhD, frdA, CEQ48_05745, CEQ48_05740, CEQ48_05735), as in step 8 of module M00009.
7) Fumarate <=> (S)-Malate. Reaction R01082 (CEQ48_12205, aspA), as in step 9 of module M00009.
8) (S)-Malate <=> Oxaloacetate. Reaction R00342 (CEQ48_16705), as in step 10 of module M00009.

Glyoxylate cycle (module M00012, complete in this genome):
1) Acetyl-CoA + Oxaloacetate <=> Citrate. Reaction R00351 (CEQ48_08505, CEQ48_12055), as in step 1 of module M00009.
2) Citrate => cis-Aconitate. Reaction R01325 (acnB), as in step 2 of module M00009.
3) cis-Aconitate => Isocitrate. Reaction R01900 (acnB), as in step 2 of module M00009.
4) Isocitrate => Glyoxylate. Isocitrate <=> Succinate + Glyoxylate (R00479, EC 4.1.3.1). Catalysed by isocitrate/methylisocitrate lyase: CEQ48_15185.
5) Acetyl-CoA + Glyoxylate <=> (S)-Malate. (S)-Malate + CoA <=> Acetyl-CoA + H2O + Glyoxylate (R00472, EC 2.3.3.9). Catalysed by malate synthase: CEQ48_15190.
6) (S)-Malate <=> Oxaloacetate. Reaction R00342 (CEQ48_16705), as in step 10 of module M00009.

Entner-Doudoroff pathway, glucose-6P => glyceraldehyde-3P + pyruvate (module M00008, complete in this genome):
1) beta-D-Glucose 6-phosphate => D-Glucono-1,5-lactone 6-phosphate. Reaction R02736 (CEQ48_03700), as in step 1 of module M00004.
2) D-Glucono-1,5-lactone 6-phosphate => 6-Phospho-D-gluconate. Reaction R02035 (pgl), as in step 2 of module M00004.
3) 6-Phospho-D-gluconate => 2-Dehydro-3-deoxy-6-phospho-D-gluconate. 6-Phospho-D-gluconate <=> 2-Dehydro-3-deoxy-6-phospho-D-gluconate + H2O (R02036, EC 4.2.1.12). Catalysed by phosphogluconate dehydratase: CEQ48_17615.
4) 2-Dehydro-3-deoxy-6-phospho-D-gluconate <=> D-Glyceraldehyde 3-phosphate + Pyruvate (R05605, EC 4.1.2.14). Catalysed by 2-dehydro-3-deoxyphosphogluconate aldolase / (4S)-4-hydroxy-2-oxoglutarate aldolase: CEQ48_01570, CEQ48_17630.

Glycine cleavage system (module M00621, complete in this genome):
1) Glycine + Lipoylprotein <=> [Protein]-S8-aminomethyldihydrolipoyllysine + CO2 (R03425, EC 1.4.4.2). Catalysed by glycine cleavage system P protein (glycine dehydrogenase): gcvP (CEQ48_01460).
2) [Protein]-S8-aminomethyldihydrolipoyllysine + Tetrahydrofolate <=> Dihydrolipoylprotein + 5,10-Methylenetetrahydrofolate + Ammonia (R04125, EC 2.1.2.10). Catalysed by glycine cleavage system T protein (aminomethyltransferase): gcvT (CEQ48_01435).
3) Dihydrolipoylprotein => Lipoylprotein. Dihydrolipoylprotein + NAD+ <=> Lipoylprotein + NADH + H+ (R03815, EC 1.8.1.4). Catalysed by dihydrolipoyl dehydrogenase: CEQ48_05825, lpdA.
4) From the substrate of step 2: Glycine + Tetrahydrofolate => Ammonia + 5,10-Methylenetetrahydrofolate. Glycine + Tetrahydrofolate + NAD+ <=> 5,10-Methylenetetrahydrofolate + Ammonia + CO2 + NADH + H+ (R01221, EC 1.4.1.27). Catalysed by glycine cleavage system P protein (glycine dehydrogenase): gcvP; dihydrolipoyl dehydrogenase: CEQ48_05825, lpdA; glycine cleavage system T protein (aminomethyltransferase): gcvT; glycine cleavage system H protein: gcvH (CEQ48_01455).

Serine biosynthesis, glycerate-3P => serine (module M00020, complete in this genome):
1) 3-Phospho-D-glycerate => 3-Phosphonooxypyruvate. 3-Phospho-D-glycerate + NAD+ <=> 3-Phosphonooxypyruvate + NADH + H+ (R01513, EC 1.1.1.95). Catalysed by D-3-phosphoglycerate dehydrogenase / 2-oxoglutarate reductase: CEQ48_00315, CEQ48_06635.
2) 3-Phosphonooxypyruvate => O-Phospho-L-serine. O-Phospho-L-serine + 2-Oxoglutarate <=> 3-Phosphonooxypyruvate + L-Glutamate (R04173, EC 2.6.1.52). Catalysed by phosphoserine aminotransferase: CEQ48_12970.
3) O-Phospho-L-serine => L-Serine. O-Phospho-L-serine + H2O <=> L-Serine + Orthophosphate (R00582, EC 3.1.3.3). Catalysed by phosphoserine phosphatase: serB (CEQ48_07290).

Cysteine biosynthesis, serine => cysteine (module M00021, complete in this genome):
1) L-Serine => O-Acetyl-L-serine. L-Serine + Acetyl-CoA <=> O-Acetyl-L-serine + CoA (R00586, EC 2.3.1.30). Catalysed by serine O-acetyltransferase: CEQ48_05775, CEQ48_14270, CEQ48_14290.
2) O-Acetyl-L-serine + Hydrogen sulfide => L-Cysteine. O-Acetyl-L-serine + Hydrogen sulfide <=> L-Cysteine + Acetate (R00897, EC 2.5.1.47). Catalysed by cysteine synthase: CEQ48_13605, cysK (CEQ48_14060).

Phosphate acetyltransferase-acetate kinase pathway, acetyl-CoA => acetate (module M00579, complete in this genome):
1) Acetyl-CoA <=> Acetyl phosphate. Acetyl-CoA + Orthophosphate <=> CoA + Acetyl phosphate (R00230, EC 2.3.1.8). Catalysed by phosphate acetyltransferase: CEQ48_13270.
2) Acetyl phosphate <=> Acetate. ATP + Acetate <=> ADP + Acetyl phosphate (R00315, EC 2.7.2.1). Catalysed by acetate kinase: CEQ48_04190, CEQ48_13265.

Reductive pentose phosphate cycle (Calvin cycle) (module M00165, partly present):
1) CO2 + D-Ribulose 1,5-bisphosphate => 3-Phospho-D-glycerate. Reaction R00024.
2) 3-Phospho-D-glycerate <=> 3-Phospho-D-glyceroyl phosphate. Reaction R01512 (pgk), as in step 3 of module M00002.
3) 3-Phospho-D-glyceroyl phosphate <=> D-Glyceraldehyde 3-phosphate. Reaction R01061 (gap), as in step 2 of module M00002.
4) D-Glyceraldehyde 3-phosphate <=> Glycerone phosphate. Reaction R01015 (CEQ48_05685), as in step 1 of module M00002.
5) D-Glyceraldehyde 3-phosphate + Glycerone phosphate <=> D-Fructose 1,6-bisphosphate. D-Fructose 1,6-bisphosphate <=> Glycerone phosphate + D-Glyceraldehyde 3-phosphate (R01068, EC 4.1.2.13). Catalysed by fructose-bisphosphate aldolase, class II: CEQ48_16420.
6) D-Fructose 1,6-bisphosphate => D-Fructose 6-phosphate. D-Fructose 1,6-bisphosphate + H2O <=> D-Fructose 6-phosphate + Orthophosphate (R00762, EC 3.1.3.11). Catalysed by fructose-1,6-bisphosphatase II: glpX (CEQ48_05605); fructose-1,6-bisphosphatase I: CEQ48_06295.
7) D-Fructose 6-phosphate + D-Glyceraldehyde 3-phosphate <=> D-Erythrose 4-phosphate + D-Xylulose 5-phosphate. Reaction R01067 (tkt), as in step 8 of module M00004.
8) D-Erythrose 4-phosphate + Glycerone phosphate => Sedoheptulose 1,7-bisphosphate. Sedoheptulose 1,7-bisphosphate <=> Glycerone phosphate + D-Erythrose 4-phosphate (R01829, EC 4.1.2.13). Catalysed by fructose-bisphosphate aldolase, class II: CEQ48_16420.
9) From the product of step 7: D-Erythrose 4-phosphate + D-Fructose 6-phosphate <=> Sedoheptulose 7-phosphate + D-Glyceraldehyde 3-phosphate. Reaction R08575 (tal), as in step 7 of module M00004.
10) From the product of step 8: Sedoheptulose 1,7-bisphosphate => Sedoheptulose 7-phosphate. Reaction R01845.
11) Sedoheptulose 7-phosphate + D-Glyceraldehyde 3-phosphate <=> D-Ribose 5-phosphate + D-Xylulose 5-phosphate. Reaction R01641 (tkt), as in step 6 of module M00004.
12) D-Ribose 5-phosphate <=> D-Ribulose 5-phosphate. Reaction R01056 (CEQ48_06640), as in step 5 of module M00004.
13) From the product of step 11: D-Xylulose 5-phosphate <=> D-Ribulose 5-phosphate. Reaction R01529 (CEQ48_05890), as in step 4 of module M00004.
14) D-Ribulose 5-phosphate => D-Ribulose 1,5-bisphosphate. ATP + D-Ribulose 5-phosphate <=> ADP + D-Ribulose 1,5-bisphosphate (R01523, EC 2.7.1.19). Catalysed by phosphoribulokinase: CEQ48_05955.

Photorespiration (module M00532, partly present):
1) D-Ribulose 1,5-bisphosphate => 2-Phosphoglycolate + 3-Phospho-D-glycerate. Reaction R03140.
2) 2-Phosphoglycolate => Glycolate. Reaction R01334.
3) Glycolate + Oxygen => Glyoxylate + Hydrogen peroxide. Reaction R00475.
4) Hydrogen peroxide => Oxygen. 2 Hydrogen peroxide <=> Oxygen + 2 H2O (R00009, EC 1.11.1.6). Catalysed by catalase: CEQ48_11135.
5) From the product of step 3: Glyoxylate + L-Glutamate => 2-Oxoglutarate + Glycine. Glycine + 2-Oxoglutarate <=> Glyoxylate + L-Glutamate (R00372, EC 2.6.1.44). Catalysed by alanine-glyoxylate transaminase / serine-glyoxylate transaminase / serine-pyruvate transaminase: CEQ48_16990.
* Alternative to step 5: Glyoxylate => Glycine. L-Alanine + Glyoxylate <=> Pyruvate + Glycine (R00369, EC 2.6.1.44). Catalysed by alanine-glyoxylate transaminase / serine-glyoxylate transaminase / serine-pyruvate transaminase: CEQ48_16990.
6) Glycine => L-Serine. 5,10-Methylenetetrahydrofolate + Glycine + H2O <=> Tetrahydrofolate + L-Serine (R00945, EC 2.1.2.1). Catalysed by glycine hydroxymethyltransferase: glyA (CEQ48_01450), glyA (CEQ48_14185).
7) L-Serine + Glyoxylate <=> Hydroxypyruvate + Glycine (R00588, EC 2.6.1.45). Catalysed by alanine-glyoxylate transaminase / serine-glyoxylate transaminase / serine-pyruvate transaminase: CEQ48_16990.
8) Hydroxypyruvate => D-Glycerate. D-Glycerate + NAD+ <=> Hydroxypyruvate + NADH + H+ (R01388, EC 1.1.1.29). Catalysed by glycerate dehydrogenase: CEQ48_06485.
9) D-Glycerate => 3-Phospho-D-glycerate. Reaction R01514.
10) From the product of step 7: Glycine => Ammonia. Reaction R01221 (gcvP, CEQ48_05825, lpdA, gcvT, gcvH), as in step 4 of module M00621.

C4-dicarboxylic acid cycle, phosphoenolpyruvate carboxykinase type (module M00170, partly present):
1) Phosphoenolpyruvate => Oxaloacetate. Orthophosphate + Oxaloacetate <=> H2O + Phosphoenolpyruvate + CO2 (R00345, EC 4.1.1.31). Catalysed by phosphoenolpyruvate carboxylase: CEQ48_05785.
2) Oxaloacetate <=> L-Aspartate. Reaction R00355.
3) L-Aspartate <=> Oxaloacetate. Reaction R00355.
4) Oxaloacetate => Phosphoenolpyruvate. ATP + Oxaloacetate <=> ADP + Phosphoenolpyruvate + CO2 (R00341, EC 4.1.1.49). Catalysed by phosphoenolpyruvate carboxykinase (ATP): pckA (CEQ48_19640).

Further reactions:
* Acetyl-CoA => Malonyl-CoA. ATP + Acetyl-CoA + HCO3- <=> ADP + Orthophosphate + Malonyl-CoA (R00742, EC 6.4.1.2). Catalysed by acetyl-CoA carboxylase, biotin carboxylase subunit: accC (CEQ48_17590); acetyl-CoA carboxylase carboxyl transferase subunit alpha: accA (CEQ48_07745); acetyl-CoA carboxylase carboxyl transferase subunit beta: CEQ48_13910; acetyl-CoA carboxylase biotin carboxyl carrier protein: accB (CEQ48_17585).
* 3-Hydroxypropionyl-CoA => Propenoyl-CoA. 3-Hydroxypropionyl-CoA <=> Propenoyl-CoA + H2O (R03045, EC 4.2.1.17). Catalysed by 3-hydroxyacyl-CoA dehydrogenase / enoyl-CoA hydratase / 3-hydroxybutyryl-CoA epimerase: CEQ48_13675; 3-hydroxyacyl-CoA dehydrogenase / enoyl-CoA hydratase / 3-hydroxybutyryl-CoA epimerase / enoyl-CoA isomerase: fadB (CEQ48_18565).
* Crotonoyl-CoA <=> (S)-3-Hydroxybutanoyl-CoA. (S)-3-Hydroxybutanoyl-CoA <=> Crotonoyl-CoA + H2O (R03026, EC 4.2.1.17). Catalysed by 3-hydroxyacyl-CoA dehydrogenase / enoyl-CoA hydratase / 3-hydroxybutyryl-CoA epimerase: CEQ48_13675; 3-hydroxyacyl-CoA dehydrogenase / enoyl-CoA hydratase / 3-hydroxybutyryl-CoA epimerase / enoyl-CoA isomerase: fadB.
* (S)-3-Hydroxybutanoyl-CoA <=> Acetoacetyl-CoA. (S)-3-Hydroxybutanoyl-CoA + NAD+ <=> Acetoacetyl-CoA + NADH + H+ (R01975, EC 1.1.1.35). Catalysed by 3-hydroxyacyl-CoA dehydrogenase / enoyl-CoA hydratase / 3-hydroxybutyryl-CoA epimerase: CEQ48_13675; 3-hydroxyacyl-CoA dehydrogenase / enoyl-CoA hydratase / 3-hydroxybutyryl-CoA epimerase / enoyl-CoA isomerase: fadB.
* Acetoacetyl-CoA <=> Acetyl-CoA. 2 Acetyl-CoA <=> CoA + Acetoacetyl-CoA (R00238, EC 2.3.1.9). Catalysed by acetyl-CoA C-acetyltransferase: CEQ48_04960.
* Acetoacetyl-CoA <=> (R)-3-Hydroxybutanoyl-CoA. (R)-3-Hydroxybutanoyl-CoA + NADP+ <=> Acetoacetyl-CoA + NADPH + H+ (R01977, EC 1.1.1.36). Catalysed by acetoacetyl-CoA reductase: CEQ48_04955.
* D-Fructose 6-phosphate => D-Fructose 1,6-bisphosphate. ATP + D-Fructose 6-phosphate <=> ADP + D-Fructose 1,6-bisphosphate (R00756, EC 2.7.1.11). Catalysed by 6-phosphofructokinase 1: pfkA (CEQ48_05600).
* (S)-Malate <=> Pyruvate. (S)-Malate + NAD+ <=> Pyruvate + CO2 + NADH + H+ (R00214, EC 1.1.1.38). Catalysed by malate dehydrogenase (oxaloacetate-decarboxylating): CEQ48_12830.
* Acetate => Acetyl-CoA. ATP + Acetate + CoA <=> AMP + Diphosphate + Acetyl-CoA (R00235, EC 6.2.1.1). Catalysed by acetyl-CoA synthetase: acs (CEQ48_17575).
* Formate + Tetrahydrofolate => 10-Formyltetrahydrofolate. Tetrahydrofolate + Formate + ATP <=> ADP + Orthophosphate + 10-Formyltetrahydrofolate (R00943, EC 6.3.4.3). Catalysed by formate--tetrahydrofolate ligase: CEQ48_00240.
* 10-Formyltetrahydrofolate => 5,10-Methenyltetrahydrofolate. 5,10-Methenyltetrahydrofolate + H2O <=> 10-Formyltetrahydrofolate + H+ (R01655, EC 3.5.4.9). Catalysed by methylenetetrahydrofolate dehydrogenase (NADP+) / methenyltetrahydrofolate cyclohydrolase: CEQ48_09220.
* 5,10-Methenyltetrahydrofolate => 5,10-Methylenetetrahydrofolate. 5,10-Methylenetetrahydrofolate + NADP+ <=> 5,10-Methenyltetrahydrofolate + NADPH (R01220, EC 1.5.1.5). Catalysed by methylenetetrahydrofolate dehydrogenase (NADP+) / methenyltetrahydrofolate cyclohydrolase: CEQ48_09220.
* 5,10-Methylenetetrahydrofolate => 5-Methyltetrahydrofolate. 5-Methyltetrahydrofolate + NAD+ <=> 5,10-Methylenetetrahydrofolate + NADH + H+ (R07168, EC 1.5.1.54). Catalysed by methylenetetrahydrofolate reductase (NADH): metF (CEQ48_05615).
* 2-Dehydro-3-deoxy-D-gluconate => 2-Dehydro-3-deoxy-6-phospho-D-gluconate. ATP + 2-Dehydro-3-deoxy-D-gluconate <=> ADP + 2-Dehydro-3-deoxy-6-phospho-D-gluconate (R01541, EC 2.7.1.45). Catalysed by 2-dehydro-3-deoxygluconokinase: CEQ48_01575.
* (S)-Malate <=> Pyruvate + CO2. (S)-Malate + NADP+ <=> Pyruvate + CO2 + NADPH + H+ (R00216, EC 1.1.1.40). Catalysed by malate dehydrogenase (oxaloacetate-decarboxylating)(NADP+): CEQ48_05635.
* D-Ribose 5-phosphate <=> 5-Phospho-alpha-D-ribose 1-diphosphate. ATP + D-Ribose 5-phosphate <=> AMP + 5-Phospho-alpha-D-ribose 1-diphosphate (R01049, EC 2.7.6.1). Catalysed by ribose-phosphate pyrophosphokinase: CEQ48_08100.
* Pyruvate => Acetyl-CoA. Pyruvate + CoA + NAD+ <=> Acetyl-CoA + CO2 + NADH + H+ (R00209, EC 1.2.1.104). Catalysed by pyruvate dehydrogenase E1 component: aceE (CEQ48_06965); dihydrolipoyl dehydrogenase: CEQ48_05825, lpdA; pyruvate dehydrogenase E2 component (dihydrolipoyllysine-residue acetyltransferase): aceF (CEQ48_06970).
* Crotonoyl-CoA => Butanoyl-CoA. Butanoyl-CoA + NAD+ <=> Crotonoyl-CoA + NADH + H+ (R01171, EC 1.3.1.44). Catalysed by enoyl-[acyl-carrier protein] reductase / trans-2-enoyl-CoA reductase (NAD+): CEQ48_04510, CEQ48_10365.
* 2-Oxoglutarate => Succinyl-CoA. 2-Oxoglutarate + CoA + NAD+ <=> Succinyl-CoA + CO2 + NADH + H+ (R08549, EC 1.2.1.105). Catalysed by 2-oxoglutarate dehydrogenase E1 component: sucA; dihydrolipoyl dehydrogenase: CEQ48_05825, lpdA; 2-oxoglutarate dehydrogenase E2 component (dihydrolipoamide succinyltransferase): CEQ48_08535.
* alpha-D-Glucose 6-phosphate <=> beta-D-Fructose 6-phosphate (R02740, EC 5.3.1.9). Catalysed by glucose-6-phosphate isomerase: CEQ48_17125.
* L-Serine => Ammonia + Pyruvate. L-Serine <=> Pyruvate + Ammonia (R00220, EC 4.3.1.17, 4.3.1.19). Catalysed by L-serine dehydratase: CEQ48_05020, CEQ48_12225; threonine dehydratase: ilvA (CEQ48_18785).
* Formate => CO2. Formate + NAD+ <=> H+ + CO2 + NADH (R00519, EC 1.17.1.9). Catalysed by formate dehydrogenase iron-sulfur subunit: CEQ48_11460; formate dehydrogenase subunit gamma: CEQ48_11465.
* D-Gluconic acid => 6-Phospho-D-gluconate. ATP + D-Gluconic acid <=> ADP + 6-Phospho-D-gluconate (R01737, EC 2.7.1.12). Catalysed by gluconokinase: idnK (CEQ48_17620).
* Formaldehyde => Formate. S-Formylglutathione + H2O <=> Formate + Glutathione (R00527, EC 3.1.2.12). Catalysed by S-formylglutathione hydrolase: fghA (CEQ48_14580).
* Formaldehyde => Formate. S-(Hydroxymethyl)glutathione + NAD+ <=> S-Formylglutathione + NADH + H+ (R06983, EC 1.1.1.284). Catalysed by S-(hydroxymethyl)glutathione dehydrogenase / alcohol dehydrogenase: CEQ48_14575.

Modules complete in this genome:
* Serine biosynthesis, glycerate-3P => serine (M00020)
* Cysteine biosynthesis, serine => cysteine (M00021)
* Citrate cycle, first carbon oxidation, oxaloacetate => 2-oxoglutarate (M00010)
* Citrate cycle, second carbon oxidation, 2-oxoglutarate => oxaloacetate (M00011)
* Glyoxylate cycle (M00012)
* Glycolysis, core module involving three-carbon compounds (M00002)
* Pentose phosphate pathway (Pentose phosphate cycle) (M00004)
* PRPP biosynthesis, ribose-5P => PRPP (M00005)
* Pentose phosphate pathway, oxidative phase, glucose-6P => ribulose-5P (M00006)
* Pentose phosphate pathway, non-oxidative phase, fructose-6P => ribose-5P (M00007)
* Entner-Doudoroff pathway, glucose-6P => glyceraldehyde-3P + pyruvate (M00008)
* Citrate cycle (TCA cycle, Krebs cycle) (M00009)
* Glycine cleavage system (M00621)
* Phosphate acetyltransferase-acetate kinase pathway, acetyl-CoA => acetate (M00579)
* CAM (Crassulacean acid metabolism), dark (M00168)
* Pyruvate oxidation, pyruvate => acetyl-CoA (M00307)
* Methylcitrate cycle (M00982)
